iBsu1103 (Fxe/biomodels): genome-scale metabolic model of an organism or community that the file does not name
File iWX1009.xml in the GitHub repository Fxe/biomodels.

The model has 1762 reactions, 1661 metabolites and 1009 genes. Metabolites by compartment: cytosol 1136, extracellular 525.

Subsystems (reactions, genes):
- Membrane Transport: 296, 210
- Carbohydrates: 278, 220
- Fatty Acids and Lipids: 275, 40
- Exchange and demand reactions: 263, 0
- Amino Acids and Derivatives: 194, 159
- Cofactors, Vitamins, Prosthetic Groups, Pigments: 149, 159
- Nucleosides and Nucleotides: 143, 63
- Cell Wall and Capsule: 113, 49
- Unassigned: 24, 26
- Sulfur Metabolism: 15, 11
- Reactions with no subsystem: 5, 6
- Macromolecular Synthesis: 4, 123
- Metabolism of Aromatic Compounds: 3, 4

Biomass reaction Biomass: 105 H2O_H2O + 105.003 ATP_C10H13N5O13P3 + 0.01822 NAD+_C21H26N7O14P2 + 0.0002367 NADPH_C21H27N7O17P3 + 0.001053 NADP+_C21H26N7O17P3 + 0.000127618 CoA_C21H33N7O16P3S + 0.0008548 Pyrophosphate_H2O7P2 + 0.005253 AMP_C10H13N5O7P + 0.0002215 GDP_C10H13N5O11P2 + 0.0004883 GTP_C10H13N5O14P3 + 0.001153 CMP_C9H13N3O8P + 0.0006105 CTP_C9H13N3O14P3 + 0.002983 ca2_Ca + 0.0002924 CDP_C9H13N3O11P2 + 0.0005939 GMP_C10H13N5O8P + 0.000206831 10 Formyltetrahydrofolate + 0.6576 Potassium_K + 0.09474 Magnesium_Mg + 0.003209 Fe3+_Fe + 0.00014977 mql7_C46H66O2 + 0.026 DNA_C15H23O13P2R3 + 0.0655 mRNA + 0.5284 Protein_C4H5N2O3R2 + 0.2242 Cell wall + 0.0304 Lipoteichoic_acid content + 0.076 Lipid composition => 104.997 ADP_C10H13N5O10P2 + 104.987 Orthophosphate_HO4P + Biomass